One subsystem of 1350 (emmaatlls/git_repository_emma), a genome-scale metabolic model of an organism or community that the file does not name: 4 reactions and 9 genes.
The model file names no subsystems; reactions are grouped by the subsystem or pathway that their identifiers have in BiGG, VMH, KEGG or MetaCyc, so a group may be only a fragment of its pathway.

reaction | equation | compartment | EC | gene rule | PMID
L-Tryptophan decarboxy-lyase | H+ + L-Tryptophan -> CO2 + Tryptamine cytosol | cytosol | 4.1.1.28 | PHODBB_02847 | -
Tryptamine:oxygen oxidoreductase(deaminating)(flavin-containing) | H2O + O2 + Tryptamine cytosol -> Hydrogen peroxide + Indole 3 acetaldehyde + Ammonium | cytosol | 1.4.3.21, 1.4.3.22, 1.4.3.4, 1.4.3.5, 1.4.3.6, 1.5.3.17 | PHODBB_02397 or PHODBB_02739 or PHODBB_03017 | -
Aldehyde dehydrogenase (indole-3-acetaldehyde, NAD) | H2O + Indole 3 acetaldehyde + NAD+ -> 2 H+ + Indole 3 acetate + NADH | cytosol | 1.2.1.3 | PHODBB_00141 or PHODBB_01280 or PHODBB_02229 or PHODBB_02741 | -
Tryptophan transaminase | 2-Oxoglutarate + L-Tryptophan <-> L-Glutamate + Indolepyruvate | cytosol | 2.6.1.27 | PHODBB_00310 | -

Genes: PHODBB_00141, PHODBB_01280, PHODBB_02229, PHODBB_02741, PHODBB_02847, PHODBB_00310, PHODBB_02397, PHODBB_02739, PHODBB_03017

Subsystem: Tryptophan metabolism